lane122s000522_shovill (franciscozorrilla/soil_auxo): Glycolysis / Gluconeogenesis
Organism: an organism or community that the file does not name
19 reactions and 30 genes.
The model file names no subsystems; reactions are grouped by the subsystem or pathway that their identifiers have in BiGG, VMH, KEGG or MetaCyc, so a group may be only a fragment of its pathway.

- Ethanol + NADP+ <-> Acetaldehyde + H+ + NADPH in the cytosol. Alcohol dehydrogenase (ethanol, NADP) (EC 1.1.1.1, 1.1.1.184, 1.1.1.2, 1.1.1.21, 1.1.1.71), encoded by contig00001_953.
- D-Glycerate 2-phosphate <-> H2O + Phosphoenolpyruvate in the cytosol. Enolase (EC 4.2.1.11), encoded by contig00008_204.
- ADP + H+ + Phosphoenolpyruvate -> ATP + Pyruvate in the cytosol. Pyruvate kinase (EC 2.7.1.40), encoded by contig00001_33 or contig00005_362.
- L-Lactate + NAD+ <-> H+ + NADH + Pyruvate in the cytosol. L-lactate dehydrogenase (EC 1.1.1.27), encoded by contig00006_110.
- CoA + NAD+ + Pyruvate -> Acetyl-CoA + CO2 + NADH in the cytosol. Pyruvate dehydrogenase (EC 1.2.1.51, 1.2.4.1, 1.8.1.4, 2.3.1.12), encoded by contig00001_640 and contig00001_641 and contig00001_642 and contig00001_643.
- ATP + H2O + Pyruvate -> AMP + 2 H+ + Phosphoenolpyruvate + Phosphate in the cytosol. Phosphoenolpyruvate synthase (EC 2.7.9.2), encoded by contig00002_176.
- Dihydrolipolprotein H2S2X + NAD+ -> H+ + Lipoylprotein S2X + NADH in the cytosol. Glycine-cleavage complex (EC 1.8.1.4), encoded by contig00001_379.
- ATP + D-Glucose 1-phosphate + H+ -> ADPglucose + Diphosphate in the cytosol. Glucose-1-phosphate adenylyltransferase (EC 2.7.7.27), encoded by contig00023_14 or contig00023_15.
- D-Glycerate 2-phosphate <-> 3-Phospho-D-glycerate in the cytosol. Phosphoglycerate mutase (EC 5.4.2.1, 5.4.2.11, 5.4.2.12), encoded by contig00002_766 or contig00005_216 or contig00006_215 or contig00008_205.
- 3-Phospho-D-glycerate + ATP <-> 3-Phospho-D-glyceroyl phosphate + ADP in the cytosol. Phosphoglycerate kinase (EC 2.7.2.3), encoded by contig00008_207.
- Glyceraldehyde 3-phosphate + NAD+ + Phosphate <-> 3-Phospho-D-glyceroyl phosphate + H+ + NADH in the cytosol. Glyceraldehyde-3-phosphate dehydrogenase (EC 1.2.1.12, 1.2.1.59), encoded by contig00008_208.
- 3-Phospho-D-glyceroyl phosphate + H+ + NADPH -> Glyceraldehyde 3-phosphate + NADP+ + Phosphate in the cytosol. Glyceraldehyde-3-phosphate dehydrogenase (NAD(P)+) (phosphorylating) (EC 1.2.1.13, 1.2.1.59), encoded by contig00001_49.
- D-Fructose 1,6-bisphosphate <-> Dihydroxyacetone phosphate + Glyceraldehyde 3-phosphate in the cytosol. Fructose-bisphosphate aldolase (EC 4.1.2.13), encoded by contig00002_283 or contig00009_179.
- Dihydroxyacetone phosphate <-> Glyceraldehyde 3-phosphate in the cytosol. Triose-phosphate isomerase (EC 5.3.1.1), encoded by contig00008_206.
- D-Fructose 1,6-bisphosphate + H2O -> D-Fructose 6-phosphate + Phosphate in the cytosol. Fructose-bisphosphatase (EC 3.1.3.11), encoded by contig00009_176.
- ATP + D-Fructose 6-phosphate -> ADP + D-Fructose 1,6-bisphosphate + H+ in the cytosol. Phosphofructokinase (EC 2.7.1.11), encoded by contig00001_32.
- D-Glucose 6-phosphate <-> D-Fructose 6-phosphate in the cytosol. Glucose-6-phosphate isomerase (EC 5.3.1.9), encoded by contig00008_4.
- D-Glucose 6-phosphate + H2O -> D-Glucose + Phosphate in the cytosol. Glucose-6-phosphate phosphatase (EC 3.1.3.58, 3.1.3.9), encoded by contig00001_557 or contig00017_3.
- ATP + D-Glucose -> ADP + D-Glucose 6-phosphate + H+ in the cytosol. Hexokinase (D-glucose:ATP) (EC 2.7.1.1, 2.7.1.2), encoded by contig00001_342 or contig00012_77.

Genes: contig00001_953, contig00008_204, contig00002_283, contig00009_179, contig00009_176, contig00001_557, contig00017_3, contig00008_208, contig00001_49, contig00001_379, contig00023_14, contig00023_15, contig00001_342, contig00012_77, contig00006_110, contig00001_640, contig00001_641, contig00001_642, contig00001_643, contig00001_32, contig00008_4, contig00008_207, contig00002_766, contig00005_216, contig00006_215, contig00008_205, contig00002_176, contig00001_33, contig00005_362, contig00008_206